Pseudomonas aeruginosa UCBPP-PA14 MUC5AC (ccomee/python-file): Fatty acid metabolism
Organism: Pseudomonas aeruginosa UCBPP-PA14
4 reactions and 8 genes.

1. 3-hydroxyacyl-CoA dehydrogenase (acetoacetyl-CoA), EC 1.1.1.211, 1.1.1.35
   NAD + (S)-3-Hydroxybutyryl-CoA ⇌ NADH + H+ + Acetoacetyl-CoA  (cytosol)
   Genes: fadB [PA14_42080] or foaA [PA14_25080] or paaH [PA14_17860] or paaH [PA14_43460] or PA14_68530
   Note: *JAB 06/23/14 - correctly using NAD as cofactor; ASB 2/7/14 - added parenthesis to front of GPR; JAB 12/19/13 - fatty acid and lipid pathways from Burk mods, GPRs double checked by JAB

2. (3R)-3-Hydroxyoctadecanoyl-[acyl-carrier-protein]:NADP+ oxidoreductase, EC 1.1.1.330
   NADPH + H+ + 3-Oxostearoyl-[acp] → NADP + (3R)-3-Hydroxyoctadecanoyl-[acyl-carrier protein]  (cytosol)
   Genes: fabG [PA14_25660]
   Note: *JAB 06/22/14 - PA2967 is fabG (nadp specific)

3. enoyl-[acyl-carrier-protein] reductase (NADH) (n-C18:1), EC 1.3.1.9
   NADH + H+ + trans-3-cis-11-vacceoyl-[acyl-carrier protein] → NAD + Octadecenoyl-ACP  (cytosol)
   Genes: PA14_40890 or PA14_43180
   Note: *JAB 12/13/13 - req. for cpd15534[c] synthesis, direct translation from Burk for lipid pathway GPRs, needs curation based on literature, switched rPY00155 for rxn08398, originally (BCAM0140 - 9e-99) or (BCAM1608 - 7e-35)

4. GLUTCOADHc, EC 1.3.8.6, 1.3.99.7
   CO2 + Crotonyl-CoA + FADH2 → FAD + H+ + Glutaryl-CoA  (cytosol)
   Genes: gcdH [PA14_05840]
   Note: *JAB 07/16/14 - corrected subsystem assignment

Genes: fadB, foaA, paaH, PA14_68530, fabG, PA14_40890, PA14_43180, gcdH